Carbon metabolism - Halomonas huangheensis
KEGG pathway hhu01200
Organism: Halomonas huangheensis (Prokaryotes > Bacteria > other Gammaproteobacteria > Halomonas)
The steps and any description are KEGG's general ones. This genome's genes are matched to them by orthology.
Class: Pathway map

Carbon metabolism is the most basic aspect of life. This map presents an overall view of central carbon metabolism, where the number of carbons is shown for each compound denoted by a circle, excluding a cofactor (CoA, CoM, THF, or THMPT) that is replaced by an asterisk. The map contains carbon utilization pathways of glycolysis (map00010), pentose phosphate pathway (map00030), and citrate cycle (map00020), and six known carbon fixation pathways (map00710 and map00720) as well as some pathways of methane metabolism (map00680). The six carbon fixation pathways are: (1) reductive pentose phosphate cycle (Calvin cycle) in plants and cyanobacteria that perform oxygenic photosynthesis, (2) reductive citrate cycle in photosynthetic green sulfur bacteria and some chemolithoautotrophs, (3) 3-hydroxypropionate bi-cycle in photosynthetic green nonsulfur bacteria, two variants of 4-hydroxybutyrate pathways in Crenarchaeota called (4) hydroxypropionate-hydroxybutyrate cycle and (5) dicarboxylate-hydroxybutyrate cycle, and (6) reductive acetyl-CoA pathway in methanogenic bacteria.

Glycolysis (Embden-Meyerhof pathway), glucose => pyruvate (module M00001, complete in this genome)
1. alpha-D-Glucose => alpha-D-Glucose 6-phosphate. ATP + alpha-D-Glucose <=> ADP + alpha-D-Glucose 6-phosphate (R01786, EC 2.7.1.2). Catalysed by glucokinase: AR456_04490.
2. alpha-D-Glucose 6-phosphate <=> D-Fructose 6-phosphate (R13199, EC 5.3.1.9). Catalysed by glucose-6-phosphate isomerase: pgi (AR456_00990), AR456_05095, AR456_16600.
3. D-Fructose 6-phosphate => D-Fructose 1,6-bisphosphate. ATP + D-Fructose 6-phosphate <=> ADP + D-Fructose 1,6-bisphosphate (R00756, EC 2.7.1.11). Catalysed by ATP-dependent phosphofructokinase / diphosphate-dependent phosphofructokinase: AR456_11860.
4. D-Fructose 1,6-bisphosphate <=> Glycerone phosphate + D-Glyceraldehyde 3-phosphate (R01068, EC 4.1.2.13). Catalysed by fructose-bisphosphate aldolase, class II: AR456_01395; fructose-bisphosphate aldolase, class I: AR456_01420.
5. Glycerone phosphate <=> D-Glyceraldehyde 3-phosphate. D-Glyceraldehyde 3-phosphate <=> Glycerone phosphate (R01015, EC 5.3.1.1). Catalysed by triosephosphate isomerase (TIM): AR456_01245.
6. D-Glyceraldehyde 3-phosphate <=> 3-Phospho-D-glyceroyl phosphate. D-Glyceraldehyde 3-phosphate + Orthophosphate + NAD+ <=> 3-Phospho-D-glyceroyl phosphate + NADH + H+ (R01061, EC 1.2.1.12). Catalysed by glyceraldehyde 3-phosphate dehydrogenase (phosphorylating): gapA (AR456_01000), AR456_11730.
7. 3-Phospho-D-glyceroyl phosphate <=> 3-Phospho-D-glycerate. ATP + 3-Phospho-D-glycerate <=> ADP + 3-Phospho-D-glyceroyl phosphate (R01512, EC 2.7.2.3). Catalysed by phosphoglycerate kinase: AR456_01400.
8. 3-Phospho-D-glycerate <=> 2-Phospho-D-glycerate. 2-Phospho-D-glycerate <=> 3-Phospho-D-glycerate (R01518, EC 5.4.2.12). Catalysed by 2,3-bisphosphoglycerate-independent phosphoglycerate mutase: AR456_00165.
9. 2-Phospho-D-glycerate <=> Phosphoenolpyruvate. 2-Phospho-D-glycerate <=> Phosphoenolpyruvate + H2O (R00658, EC 4.2.1.11). Catalysed by enolase 1/2/3: eno (AR456_03195).
10. Phosphoenolpyruvate => Pyruvate. ATP + Pyruvate <=> ADP + Phosphoenolpyruvate (R00200, EC 2.7.1.40). Catalysed by pyruvate kinase: AR456_15735.

Citrate cycle (TCA cycle, Krebs cycle) (module M00009, complete in this genome)
1. Acetyl-CoA + Oxaloacetate <=> Citrate. Citrate + CoA <=> Acetyl-CoA + H2O + Oxaloacetate (R00351, EC 2.3.3.1, 2.3.3.5). Catalysed by citrate synthase: gltA (AR456_05735); 2-methylcitrate synthase: AR456_05540.
2. Citrate => Isocitrate. Citrate <=> cis-Aconitate + H2O (R01325, EC 4.2.1.3). Catalysed by aconitate hydratase: AR456_02705, AR456_06520; aconitate hydratase 2 / 2-methylisocitrate dehydratase: AR456_11035. Then: Isocitrate <=> cis-Aconitate + H2O (R01900, EC 4.2.1.3). Catalysed by aconitate hydratase: AR456_02705, AR456_06520; aconitate hydratase 2 / 2-methylisocitrate dehydratase: AR456_11035. Alternatively: Citrate <=> Isocitrate (R01324, EC 4.2.1.3). Catalysed by aconitate hydratase: AR456_02705, AR456_06520; aconitate hydratase 2 / 2-methylisocitrate dehydratase: AR456_11035.
3. Isocitrate => 2-Oxoglutarate. Isocitrate + NADP+ <=> Oxalosuccinate + NADPH + H+ (R01899, EC 1.1.1.42). Catalysed by isocitrate dehydrogenase: AR456_06000. Then: Oxalosuccinate <=> 2-Oxoglutarate + CO2 (R00268, EC 1.1.1.42). Catalysed by isocitrate dehydrogenase: AR456_06000. Alternatively: Isocitrate + NADP+ <=> 2-Oxoglutarate + CO2 + NADPH + H+ (R00267, EC 1.1.1.42). Catalysed by isocitrate dehydrogenase: AR456_06000. Alternatively: Isocitrate + NAD+ <=> 2-Oxoglutarate + CO2 + NADH + H+ (R00709, EC 1.1.1.41). Catalysed by isocitrate dehydrogenase (NAD+): AR456_16790.
4. 2-Oxoglutarate + Enzyme N6-(lipoyl)lysine => [Dihydrolipoyllysine-residue succinyltransferase] S-succinyldihydrolipoyllysine. 2-Oxoglutarate + Thiamin diphosphate <=> 3-Carboxy-1-hydroxypropyl-ThPP + CO2 (R00621, EC 1.2.4.2). Catalysed by 2-oxoglutarate dehydrogenase E1 component: AR456_05760. Then: 3-Carboxy-1-hydroxypropyl-ThPP + Enzyme N6-(lipoyl)lysine <=> [Dihydrolipoyllysine-residue succinyltransferase] S-succinyldihydrolipoyllysine + Thiamin diphosphate (R03316, EC 1.2.4.2). Catalysed by 2-oxoglutarate dehydrogenase E1 component: AR456_05760. Alternatively: 2-Oxoglutarate + Enzyme N6-(lipoyl)lysine <=> [Dihydrolipoyllysine-residue succinyltransferase] S-succinyldihydrolipoyllysine + CO2 (R01700, EC 1.2.4.2). Catalysed by 2-oxoglutarate dehydrogenase E1 component: AR456_05760.
5. [Dihydrolipoyllysine-residue succinyltransferase] S-succinyldihydrolipoyllysine => Succinyl-CoA + Enzyme N6-(dihydrolipoyl)lysine. Succinyl-CoA + Enzyme N6-(dihydrolipoyl)lysine <=> CoA + [Dihydrolipoyllysine-residue succinyltransferase] S-succinyldihydrolipoyllysine (R02570, EC 2.3.1.61). Catalysed by 2-oxoglutarate dehydrogenase E2 component (dihydrolipoamide succinyltransferase): AR456_05765.
6. Enzyme N6-(dihydrolipoyl)lysine => Enzyme N6-(lipoyl)lysine. Enzyme N6-(dihydrolipoyl)lysine + NAD+ <=> Enzyme N6-(lipoyl)lysine + NADH + H+ (R07618, EC 1.8.1.4). Catalysed by dihydrolipoyl dehydrogenase: AR456_05770.
7. Succinyl-CoA <=> Succinate. ATP + Succinate + CoA <=> ADP + Orthophosphate + Succinyl-CoA (R00405, EC 6.2.1.5). Catalysed by succinyl-CoA synthetase alpha subunit: AR456_05780; succinyl-CoA synthetase beta subunit: sucC (AR456_05775).
8. Succinate <=> Fumarate. Quinone + Succinate <=> Hydroquinone + Fumarate (R02164, EC 1.3.5.1). Catalysed by succinate dehydrogenase flavoprotein subunit: sdhA (AR456_05750); succinate dehydrogenase iron-sulfur subunit: sdhB (AR456_05755); succinate dehydrogenase cytochrome b subunit: AR456_05740; succinate dehydrogenase membrane anchor subunit: AR456_05745.
9. Fumarate <=> (S)-Malate. (S)-Malate <=> Fumarate + H2O (R01082, EC 4.2.1.2). Catalysed by fumarate hydratase, class I: AR456_10385; fumarate hydratase, class II: aspA (AR456_08585).
10. (S)-Malate <=> Oxaloacetate. (S)-Malate + NAD+ <=> Oxaloacetate + NADH + H+ (R00342, EC 1.1.1.37). Catalysed by malate dehydrogenase: AR456_04850.

Methylcitrate cycle (module M00982, complete in this genome)
1. Oxaloacetate + Propanoyl-CoA <=> 2-Methylcitrate. 2-Methylcitrate + CoA <=> Propanoyl-CoA + Oxaloacetate + H2O (R00931, EC 2.3.3.5). Catalysed by 2-methylcitrate synthase: AR456_05540.
2. 2-Methylcitrate => 2-Methyl-trans-aconitate. 2-Methylcitrate <=> 2-Methyl-trans-aconitate + H2O (R11263, EC 4.2.1.117). Catalysed by 2-methylcitrate dehydratase (2-methyl-trans-aconitate forming): AR456_05545.
3. 2-Methyl-trans-aconitate <=> (Z)-But-2-ene-1,2,3-tricarboxylate (R11264, EC 5.3.3.-). Catalysed by 2-methylaconitate isomerase: AR456_05550.
- Alternative to steps 2-3: 2-Methylcitrate => (Z)-But-2-ene-1,2,3-tricarboxylate. 2-Methylcitrate <=> (Z)-But-2-ene-1,2,3-tricarboxylate + H2O (R04424, EC 4.2.1.79). Catalysed by 2-methylcitrate dehydratase: prpD (AR456_05555).
4. (Z)-But-2-ene-1,2,3-tricarboxylate <=> (2S,3R)-3-Hydroxybutane-1,2,3-tricarboxylate. (2S,3R)-3-Hydroxybutane-1,2,3-tricarboxylate <=> (Z)-But-2-ene-1,2,3-tricarboxylate + H2O (R04425, EC 4.2.1.99). Catalysed by aconitate hydratase 2 / 2-methylisocitrate dehydratase: AR456_11035.
5. (2S,3R)-3-Hydroxybutane-1,2,3-tricarboxylate <=> Succinate. (2S,3R)-3-Hydroxybutane-1,2,3-tricarboxylate <=> Pyruvate + Succinate (R00409, EC 4.1.3.30). Catalysed by isocitrate/methylisocitrate lyase: AR456_05960; methylisocitrate lyase: prpB (AR456_05535).
6. Succinate <=> Fumarate. Reaction R02164 (sdhA, sdhB, AR456_05740, AR456_05745), as in step 8 of module M00009.
7. Fumarate <=> (S)-Malate. Reaction R01082 (AR456_10385, aspA), as in step 9 of module M00009.
8. (S)-Malate <=> Oxaloacetate. Reaction R00342 (AR456_04850), as in step 10 of module M00009.

Pentose phosphate pathway, non-oxidative phase, fructose-6P => ribose-5P (module M00007, complete in this genome)
1. D-Fructose 6-phosphate + D-Glyceraldehyde 3-phosphate <=> D-Erythrose 4-phosphate + D-Xylulose 5-phosphate (R01067, EC 2.2.1.1). Catalysed by transketolase: AR456_01425, AR456_06420, AR456_06425, AR456_10145, AR456_10150, AR456_16120.
2. D-Erythrose 4-phosphate + D-Fructose 6-phosphate <=> Sedoheptulose 7-phosphate + D-Glyceraldehyde 3-phosphate. Sedoheptulose 7-phosphate + D-Glyceraldehyde 3-phosphate <=> D-Erythrose 4-phosphate + D-Fructose 6-phosphate (R08575, EC 2.2.1.2). Catalysed by transaldolase: AR456_07175, AR456_16115.
3. Sedoheptulose 7-phosphate + D-Glyceraldehyde 3-phosphate <=> D-Ribose 5-phosphate + D-Xylulose 5-phosphate (R01641, EC 2.2.1.1). Catalysed by transketolase: AR456_01425, AR456_06420, AR456_06425, AR456_10145, AR456_10150, AR456_16120.
4. D-Xylulose 5-phosphate <=> D-Ribulose 5-phosphate. D-Ribulose 5-phosphate <=> D-Xylulose 5-phosphate (R01529, EC 5.1.3.1). Catalysed by ribulose-phosphate 3-epimerase: AR456_05425.
5. D-Ribulose 5-phosphate <=> D-Ribose 5-phosphate. D-Ribose 5-phosphate <=> D-Ribulose 5-phosphate (R01056, EC 5.3.1.6). Catalysed by ribose 5-phosphate isomerase A: AR456_00115; ribose 5-phosphate isomerase B: AR456_16110.

Glyoxylate cycle (module M00012, complete in this genome)
1. Acetyl-CoA + Oxaloacetate <=> Citrate. Reaction R00351 (gltA, AR456_05540), as in step 1 of module M00009.
2. Citrate => cis-Aconitate. Reaction R01325 (AR456_02705, AR456_06520, AR456_11035), as in step 2 of module M00009.
3. cis-Aconitate => Isocitrate. Reaction R01900 (AR456_02705, AR456_06520, AR456_11035), as in step 2 of module M00009.
4. Isocitrate => Glyoxylate. Isocitrate <=> Succinate + Glyoxylate (R00479, EC 4.1.3.1). Catalysed by isocitrate/methylisocitrate lyase: AR456_05960.
5. Acetyl-CoA + Glyoxylate <=> (S)-Malate. (S)-Malate + CoA <=> Acetyl-CoA + H2O + Glyoxylate (R00472, EC 2.3.3.9). Catalysed by malate synthase: AR456_00765.
6. (S)-Malate <=> Oxaloacetate. Reaction R00342 (AR456_04850), as in step 10 of module M00009.

Entner-Doudoroff pathway, glucose-6P => glyceraldehyde-3P + pyruvate (module M00008, complete in this genome)
1. beta-D-Glucose 6-phosphate => D-Glucono-1,5-lactone 6-phosphate. beta-D-Glucose 6-phosphate + NADP+ <=> D-Glucono-1,5-lactone 6-phosphate + NADPH + H+ (R02736, EC 1.1.1.363, 1.1.1.49). Catalysed by glucose-6-phosphate 1-dehydrogenase: AR456_15635.
2. D-Glucono-1,5-lactone 6-phosphate => 6-Phospho-D-gluconate. D-Glucono-1,5-lactone 6-phosphate + H2O <=> 6-Phospho-D-gluconate (R02035, EC 3.1.1.31). Catalysed by 6-phosphogluconolactonase: AR456_15630; 6-phosphogluconolactonase: AR456_02085, AR456_06515.
3. 6-Phospho-D-gluconate => 2-Dehydro-3-deoxy-6-phospho-D-gluconate. 6-Phospho-D-gluconate <=> 2-Dehydro-3-deoxy-6-phospho-D-gluconate + H2O (R02036, EC 4.2.1.12). Catalysed by phosphogluconate dehydratase: AR456_04495.
4. 2-Dehydro-3-deoxy-6-phospho-D-gluconate <=> D-Glyceraldehyde 3-phosphate + Pyruvate (R05605, EC 4.1.2.14). Catalysed by 2-dehydro-3-deoxyphosphogluconate aldolase / (4S)-4-hydroxy-2-oxoglutarate aldolase: AR456_15625.

Glycine cleavage system (module M00621, complete in this genome)
1. Glycine + Lipoylprotein <=> [Protein]-S8-aminomethyldihydrolipoyllysine + CO2 (R03425, EC 1.4.4.2). Catalysed by glycine cleavage system P protein (glycine dehydrogenase): AR456_10555.
2. [Protein]-S8-aminomethyldihydrolipoyllysine + Tetrahydrofolate <=> Dihydrolipoylprotein + 5,10-Methylenetetrahydrofolate + Ammonia (R04125, EC 2.1.2.10). Catalysed by glycine cleavage system T protein (aminomethyltransferase): gcvT (AR456_10540).
3. Dihydrolipoylprotein => Lipoylprotein. Dihydrolipoylprotein + NAD+ <=> Lipoylprotein + NADH + H+ (R03815, EC 1.8.1.4). Catalysed by dihydrolipoyl dehydrogenase: AR456_05770.
4. From the substrate of step 2: Glycine + Tetrahydrofolate => Ammonia + 5,10-Methylenetetrahydrofolate. Glycine + Tetrahydrofolate + NAD+ <=> 5,10-Methylenetetrahydrofolate + Ammonia + CO2 + NADH + H+ (R01221, EC 1.4.1.27). Catalysed by glycine cleavage system P protein (glycine dehydrogenase): AR456_10555; dihydrolipoyl dehydrogenase: AR456_05770; glycine cleavage system T protein (aminomethyltransferase): gcvT; glycine cleavage system H protein: AR456_10550.

Serine biosynthesis, glycerate-3P => serine (module M00020, complete in this genome)
1. 3-Phospho-D-glycerate => 3-Phosphonooxypyruvate. 3-Phospho-D-glycerate + NAD+ <=> 3-Phosphonooxypyruvate + NADH + H+ (R01513, EC 1.1.1.95). Catalysed by D-3-phosphoglycerate dehydrogenase / 2-oxoglutarate reductase: AR456_00485, AR456_10410.
2. 3-Phosphonooxypyruvate => O-Phospho-L-serine. O-Phospho-L-serine + 2-Oxoglutarate <=> 3-Phosphonooxypyruvate + L-Glutamate (R04173, EC 2.6.1.52). Catalysed by phosphoserine aminotransferase: AR456_11215.
3. O-Phospho-L-serine => L-Serine. O-Phospho-L-serine + H2O <=> L-Serine + Orthophosphate (R00582, EC 3.1.3.3). Catalysed by phosphoserine phosphatase: AR456_05115.

Phosphate acetyltransferase-acetate kinase pathway, acetyl-CoA => acetate (module M00579, complete in this genome)
1. Acetyl-CoA <=> Acetyl phosphate. Acetyl-CoA + Orthophosphate <=> CoA + Acetyl phosphate (R00230, EC 2.3.1.8). Catalysed by phosphate acetyltransferase: AR456_13610; phosphate acetyltransferase: AR456_13490.
2. Acetyl phosphate <=> Acetate. ATP + Acetate <=> ADP + Acetyl phosphate (R00315, EC 2.7.2.1). Catalysed by acetate kinase: AR456_13485.

Photorespiration (module M00532, partly present)
1. D-Ribulose 1,5-bisphosphate => 2-Phosphoglycolate + 3-Phospho-D-glycerate. Reaction R03140. No gene is listed for this step.
2. 2-Phosphoglycolate => Glycolate. Reaction R01334. No gene is listed for this step.
3. Glycolate + Oxygen => Glyoxylate + Hydrogen peroxide. Reaction R00475. No gene is listed for this step.
4. Hydrogen peroxide => Oxygen. 2 Hydrogen peroxide <=> Oxygen + 2 H2O (R00009, EC 1.11.1.6). Catalysed by catalase: katE (AR456_13300).
5. From the product of step 3: Glyoxylate + L-Glutamate => 2-Oxoglutarate + Glycine. Glycine + 2-Oxoglutarate <=> Glyoxylate + L-Glutamate (R00372, EC 2.6.1.44). Catalysed by alanine-glyoxylate transaminase / serine-glyoxylate transaminase / serine-pyruvate transaminase: AR456_15915.
- Alternative to step 5: Glyoxylate => Glycine. L-Alanine + Glyoxylate <=> Pyruvate + Glycine (R00369, EC 2.6.1.44). Catalysed by alanine-glyoxylate transaminase / serine-glyoxylate transaminase / serine-pyruvate transaminase: AR456_15915.
6. Glycine => L-Serine. 5,10-Methylenetetrahydrofolate + Glycine + H2O <=> Tetrahydrofolate + L-Serine (R00945, EC 2.1.2.1). Catalysed by glycine hydroxymethyltransferase: glyA (AR456_04660), glyA (AR456_15455).
7. L-Serine + Glyoxylate <=> Hydroxypyruvate + Glycine (R00588, EC 2.6.1.45). Catalysed by alanine-glyoxylate transaminase / serine-glyoxylate transaminase / serine-pyruvate transaminase: AR456_15915.
8. Hydroxypyruvate => D-Glycerate. D-Glycerate + NAD+ <=> Hydroxypyruvate + NADH + H+ (R01388, EC 1.1.1.29). Catalysed by glycerate dehydrogenase: AR456_10345.
9. D-Glycerate => 3-Phospho-D-glycerate. Reaction R01514. No gene is listed for this step.
10. From the product of step 7: Glycine => Ammonia. Reaction R01221 (AR456_10555, AR456_05770, gcvT, AR456_10550), as in step 4 of module M00621.

C4-dicarboxylic acid cycle, phosphoenolpyruvate carboxykinase type (module M00170, partly present)
1. Phosphoenolpyruvate => Oxaloacetate. Orthophosphate + Oxaloacetate <=> H2O + Phosphoenolpyruvate + CO2 (R00345, EC 4.1.1.31). Catalysed by phosphoenolpyruvate carboxylase: AR456_07875.
2. Oxaloacetate <=> L-Aspartate. Reaction R00355. No gene is listed for this step.
3. L-Aspartate <=> Oxaloacetate. Reaction R00355. No gene is listed for this step.
4. Oxaloacetate => Phosphoenolpyruvate. ATP + Oxaloacetate <=> ADP + Phosphoenolpyruvate + CO2 (R00341, EC 4.1.1.49). Catalysed by phosphoenolpyruvate carboxykinase (ATP): AR456_04820.

Further reactions
- Acetyl-CoA => Malonyl-CoA. ATP + Acetyl-CoA + HCO3- <=> ADP + Orthophosphate + Malonyl-CoA (R00742, EC 6.4.1.2). Catalysed by acetyl-CoA carboxylase, biotin carboxylase subunit: AR456_11900; acetyl-CoA carboxylase carboxyl transferase subunit alpha: AR456_02860; acetyl-CoA carboxylase carboxyl transferase subunit beta: AR456_08250; acetyl-CoA carboxylase biotin carboxyl carrier protein: AR456_11895.
- 3-Hydroxypropionyl-CoA => Propenoyl-CoA. 3-Hydroxypropionyl-CoA <=> Propenoyl-CoA + H2O (R03045, EC 4.2.1.17). Catalysed by 3-hydroxyacyl-CoA dehydrogenase / enoyl-CoA hydratase / 3-hydroxybutyryl-CoA epimerase / enoyl-CoA isomerase: fadB (AR456_05670).
- Crotonoyl-CoA <=> (S)-3-Hydroxybutanoyl-CoA. (S)-3-Hydroxybutanoyl-CoA <=> Crotonoyl-CoA + H2O (R03026, EC 4.2.1.150, 4.2.1.17). Catalysed by short-chain-enoyl-CoA hydratase: AR456_13420, AR456_15925; 3-hydroxyacyl-CoA dehydrogenase / enoyl-CoA hydratase / 3-hydroxybutyryl-CoA epimerase / enoyl-CoA isomerase: fadB.
- (S)-3-Hydroxybutanoyl-CoA <=> Acetoacetyl-CoA. (S)-3-Hydroxybutanoyl-CoA + NAD+ <=> Acetoacetyl-CoA + NADH + H+ (R01975, EC 1.1.1.35). Catalysed by 3-hydroxyacyl-CoA dehydrogenase / enoyl-CoA hydratase / 3-hydroxybutyryl-CoA epimerase / enoyl-CoA isomerase: fadB.
- Acetoacetyl-CoA <=> Acetyl-CoA. 2 Acetyl-CoA <=> CoA + Acetoacetyl-CoA (R00238, EC 2.3.1.9). Catalysed by acetyl-CoA C-acetyltransferase: AR456_00370, AR456_01340, AR456_07215.
- Pyruvate => Phosphoenolpyruvate. ATP + Pyruvate + H2O <=> AMP + Phosphoenolpyruvate + Orthophosphate (R00199, EC 2.7.9.2). Catalysed by pyruvate, water dikinase: AR456_11080.
- Acetoacetyl-CoA <=> (R)-3-Hydroxybutanoyl-CoA. (R)-3-Hydroxybutanoyl-CoA + NADP+ <=> Acetoacetyl-CoA + NADPH + H+ (R01977, EC 1.1.1.36). Catalysed by acetoacetyl-CoA reductase: AR456_17490.
- D-Erythrose 4-phosphate + Glycerone phosphate => Sedoheptulose 1,7-bisphosphate. Sedoheptulose 1,7-bisphosphate <=> Glycerone phosphate + D-Erythrose 4-phosphate (R01829, EC 4.1.2.13). Catalysed by fructose-bisphosphate aldolase, class II: AR456_01395; fructose-bisphosphate aldolase, class I: AR456_01420.
- beta-D-Glucose 6-phosphate => D-Glucono-1,5-lactone 6-phosphate. beta-D-Glucose 6-phosphate + NAD+ <=> D-Glucono-1,5-lactone 6-phosphate + NADH + H+ (R10907, EC 1.1.1.363). Catalysed by glucose-6-phosphate 1-dehydrogenase: AR456_15635.
- (S)-Malate <=> Pyruvate. (S)-Malate + NAD+ <=> Pyruvate + CO2 + NADH + H+ (R00214, EC 1.1.1.38). Catalysed by malate dehydrogenase (oxaloacetate-decarboxylating): AR456_02700.
- Acetate => Acetyl-CoA. ATP + Acetate + CoA <=> AMP + Diphosphate + Acetyl-CoA (R00235, EC 6.2.1.1). Catalysed by acetyl-CoA synthetase: AR456_03790, AR456_07225.
- Formate + Tetrahydrofolate => 10-Formyltetrahydrofolate. Tetrahydrofolate + Formate + ATP <=> ADP + Orthophosphate + 10-Formyltetrahydrofolate (R00943, EC 6.3.4.3). Catalysed by formate--tetrahydrofolate ligase: AR456_18445.
- 10-Formyltetrahydrofolate => 5,10-Methenyltetrahydrofolate. 5,10-Methenyltetrahydrofolate + H2O <=> 10-Formyltetrahydrofolate + H+ (R01655, EC 3.5.4.9). Catalysed by methylenetetrahydrofolate dehydrogenase (NADP+) / methenyltetrahydrofolate cyclohydrolase: AR456_09445.
- 5,10-Methenyltetrahydrofolate => 5,10-Methylenetetrahydrofolate. 5,10-Methylenetetrahydrofolate + NADP+ <=> 5,10-Methenyltetrahydrofolate + NADPH (R01220, EC 1.5.1.5). Catalysed by methylenetetrahydrofolate dehydrogenase (NADP+) / methenyltetrahydrofolate cyclohydrolase: AR456_09445.
- 5,10-Methylenetetrahydrofolate => 5-Methyltetrahydrofolate. 5-Methyltetrahydrofolate + NAD+ <=> 5,10-Methylenetetrahydrofolate + NADH + H+ (R07168, EC 1.5.1.54). Catalysed by methylenetetrahydrofolate reductase (NADH): AR456_01465, AR456_18420.
- 3-Oxopropanoate => Acetyl-CoA. 3-Oxopropanoate + CoA + NAD+ <=> Acetyl-CoA + CO2 + NADH + H+ (R00705, EC 1.2.1.18, 1.2.1.27). Catalysed by malonate-semialdehyde dehydrogenase (acetylating) / methylmalonate-semialdehyde dehydrogenase: AR456_03805, AR456_19560.
- 3-Oxopropanoate => Acetyl-CoA. 3-Oxopropanoate + CoA + NADP+ <=> Acetyl-CoA + CO2 + NADPH + H+ (R00706, EC 1.2.1.18). Catalysed by malonate-semialdehyde dehydrogenase (acetylating) / methylmalonate-semialdehyde dehydrogenase: AR456_03805, AR456_19560.
- (S)-Malate <=> Pyruvate + CO2. (S)-Malate + NADP+ <=> Pyruvate + CO2 + NADPH + H+ (R00216, EC 1.1.1.40). Catalysed by malate dehydrogenase (oxaloacetate-decarboxylating)(NADP+): AR456_03120.
- O-Acetyl-L-serine + Hydrogen sulfide => L-Cysteine. O-Acetyl-L-serine + Hydrogen sulfide <=> L-Cysteine + Acetate (R00897, EC 2.5.1.47). Catalysed by cysteine synthase: AR456_06585, AR456_07050.
- D-Ribose 5-phosphate <=> 5-Phospho-alpha-D-ribose 1-diphosphate. ATP + D-Ribose 5-phosphate <=> AMP + 5-Phospho-alpha-D-ribose 1-diphosphate (R01049, EC 2.7.6.1). Catalysed by ribose-phosphate pyrophosphokinase: AR456_12435.
- Pyruvate => Acetyl-CoA. Pyruvate + CoA + NAD+ <=> Acetyl-CoA + CO2 + NADH + H+ (R00209, EC 1.2.1.104). Catalysed by pyruvate dehydrogenase E1 component: aceE (AR456_03745); dihydrolipoyl dehydrogenase: AR456_05770; pyruvate dehydrogenase E2 component (dihydrolipoyllysine-residue acetyltransferase): AR456_03750.
- Crotonoyl-CoA => Butanoyl-CoA. Butanoyl-CoA + NAD+ <=> Crotonoyl-CoA + NADH + H+ (R01171, EC 1.3.1.44). Catalysed by enoyl-[acyl-carrier protein] reductase / trans-2-enoyl-CoA reductase (NAD+): AR456_16230.
- 2-Oxoglutarate => Succinyl-CoA. 2-Oxoglutarate + CoA + NAD+ <=> Succinyl-CoA + CO2 + NADH + H+ (R08549, EC 1.2.1.105). Catalysed by 2-oxoglutarate dehydrogenase E1 component: AR456_05760; dihydrolipoyl dehydrogenase: AR456_05770; 2-oxoglutarate dehydrogenase E2 component (dihydrolipoamide succinyltransferase): AR456_05765.
- alpha-D-Glucose 6-phosphate <=> beta-D-Fructose 6-phosphate (R02740, EC 5.3.1.9). Catalysed by glucose-6-phosphate isomerase: pgi, AR456_05095, AR456_16600.
- L-Serine => Ammonia + Pyruvate. L-Serine <=> Pyruvate + Ammonia (R00220, EC 4.3.1.17, 4.3.1.19). Catalysed by L-serine dehydratase: AR456_15575; threonine dehydratase: AR456_00120, AR456_14140, eutB (AR456_15060).
- Formate => CO2. Formate + NAD+ <=> H+ + CO2 + NADH (R00519, EC 1.17.1.9). Catalysed by formate dehydrogenase major subunit: AR456_14605; formate dehydrogenase iron-sulfur subunit: AR456_14600; formate dehydrogenase subunit delta: AR456_14610; formate dehydrogenase subunit gamma: AR456_14595.
- D-Gluconic acid => 6-Phospho-D-gluconate. ATP + D-Gluconic acid <=> ADP + 6-Phospho-D-gluconate (R01737, EC 2.7.1.12). Catalysed by gluconokinase: AR456_13130.
- Formaldehyde => Formate. S-Formylglutathione + H2O <=> Formate + Glutathione (R00527, EC 3.1.2.12). Catalysed by S-formylglutathione hydrolase: AR456_15535.
- Formaldehyde => Formate. Formaldehyde + NAD+ + H2O <=> Formate + NADH + H+ (R00604, EC 1.2.1.46). Catalysed by glutathione-independent formaldehyde dehydrogenase: AR456_15485.
- Formaldehyde => Formate. Glutathione + Formaldehyde <=> S-(Hydroxymethyl)glutathione (R06982, EC 4.4.1.22). Catalysed by S-(hydroxymethyl)glutathione synthase: AR456_12705.
- Formaldehyde => Formate. S-(Hydroxymethyl)glutathione + NAD+ <=> S-Formylglutathione + NADH + H+ (R06983, EC 1.1.1.284). Catalysed by S-(hydroxymethyl)glutathione dehydrogenase / alcohol dehydrogenase: AR456_15540.
- D-Glucono-1,5-lactone => D-Gluconic acid. D-Glucono-1,5-lactone + H2O <=> D-Gluconic acid (R01519, EC 3.1.1.17). Catalysed by gluconolactonase: AR456_03970, AR456_05305.

Modules complete in this genome
- Serine biosynthesis, glycerate-3P => serine (M00020)
- Citrate cycle, first carbon oxidation, oxaloacetate => 2-oxoglutarate (M00010)
- Citrate cycle, second carbon oxidation, 2-oxoglutarate => oxaloacetate (M00011)
- Glyoxylate cycle (M00012)
- Glycolysis, core module involving three-carbon compounds (M00002)
- PRPP biosynthesis, ribose-5P => PRPP (M00005)
- Glycolysis (Embden-Meyerhof pathway), glucose => pyruvate (M00001)
- Pentose phosphate pathway, non-oxidative phase, fructose-6P => ribose-5P (M00007)
- Entner-Doudoroff pathway, glucose-6P => glyceraldehyde-3P + pyruvate (M00008)
- Citrate cycle (TCA cycle, Krebs cycle) (M00009)
- Glycine cleavage system (M00621)
- Phosphate acetyltransferase-acetate kinase pathway, acetyl-CoA => acetate (M00579)
- CAM (Crassulacean acid metabolism), dark (M00168)
- Pyruvate oxidation, pyruvate => acetyl-CoA (M00307)
- Methylcitrate cycle (M00982)
